# Cardiolipin Biosynthesis CL(18:2(9Z,12Z)/18:1(11Z)/22:6(4Z,7Z,10Z,13Z,16Z,19Z)/18:1(9Z)) (SMP0094832, PW095853)

Organism: Rattus norvegicus
Category: Metabolic

## Summary
Cardiolipin (CL) is an important component of the inner mitochondrial membrane where it constitutes about 20% of the total lipid composition. It is essential for the optimal function of numerous enzymes that are involved in mitochondrial energy metabolism (Wikipedia). Cardiolipin biosynthesis occurs mainly in the mitochondria, but there also exists an alternative synthesis route for CDP-diacylglycerol that takes place in the endoplasmic reticulum. This second route may supplement this pathway. All membrane-localized enzymes are coloured dark green in the image. First, dihydroxyacetone phosphate (or glycerone phosphate) from glycolysis is used by the cytosolic enzyme glycerol-3-phosphate dehydrogenase [NAD(+)] to synthesize sn-glycerol 3-phosphate. Second, the mitochondrial outer membrane enzyme glycerol-3-phosphate acyltransferase esterifies an acyl-group to the sn-1 position of sn-glycerol 3-phosphate to form 1-acyl-sn-glycerol 3-phosphate (lysophosphatidic acid or LPA). Third, the enzyme 1-acyl-sn-glycerol-3-phosphate acyltransferase converts LPA into phosphatidic acid (PA or 1,2-diacyl-sn-glycerol 3-phosphate) by esterifying an acyl-group to the sn-2 position of the glycerol backbone. PA is then transferred to the inner mitochondrial membrane to continue cardiolipin synthesis. Fourth, magnesium-dependent phosphatidate cytidylyltransferase catalyzes the conversion of PA into CDP-diacylglycerol. Fifth, CDP-diacylglycerol--glycerol-3-phosphate 3-phosphatidyltransferase synthesizes phosphatidylglycerophosphate (PGP). Sixth, phosphatidylglycerophosphatase and protein-tyrosine phosphatase dephosphorylates PGP to form phosphatidylglycerol (PG). Last, cardiolipin synthase catalyzes the synthesis of cardiolipin by transferring a phosphatidyl group from a second CDP-diacylglycerol to PG. It requires a divalent metal cation cofactor.

## Reactions and transport
1. NADH + Dihydroxyacetone phosphate + Hydrogen Ion => NAD + Glycerol 3-phosphate; catalyst: Glycerol-3-phosphate dehydrogenase [NAD(+)], cytoplasmic (Gpd1l)
2. Linoleoyl-CoA + Glycerol 3-phosphate => Coenzyme A + LPA(18:2(9Z,12Z)/0:0); catalyst: Glycerol-3-phosphate acyltransferase 2, mitochondrial (Gpat2)
3. LPA(18:2(9Z,12Z)/0:0) + cis-Vaccenoyl-CoA => Coenzyme A + PA(18:2(9Z,12Z)/18:1(11Z)); catalyst: 1-acylglycerol-3-phosphate O-acyltransferase 1
4. Transport: PA(18:2(9Z,12Z)/18:1(11Z)) [Mitochondrial Outer Membrane] => PA(18:2(9Z,12Z)/18:1(11Z)) [Mitochondrial Inner Membrane]
5. Cytidine triphosphate + PA(18:2(9Z,12Z)/18:1(11Z)) => CDP-DG(18:2(9Z,12Z)/18:1(11Z)) + Pyrophosphate; catalyst: Phosphatidate cytidylyltransferase (Cds2); EC 2.7.7.41
6. CDP-DG(18:2(9Z,12Z)/18:1(11Z)) + Glycerol 3-phosphate => Cytidine monophosphate + PGP(18:2(9Z,12Z)/18:1(11Z)); catalyst: CDP-diacylglycerol--glycerol-3-phosphate 3-phosphatidyltransferase (Pgs1); EC 2.7.8.5
7. Water + PGP(18:2(9Z,12Z)/18:1(11Z)) => PG(18:2(9Z,12Z)/18:1(11Z)) + Phosphate; catalyst: Phosphatidylglycerophosphatase and protein-tyrosine phosphatase 1 (Ptpmt1)
8. PG(18:2(9Z,12Z)/18:1(11Z)) + CDP-DG(22:6(4Z,7Z,10Z,13Z,16Z,19Z)/18:1(9Z)) => Cytidine monophosphate + CL(18:2(9Z,12Z)/18:1(11Z)/22:6(4Z,7Z,10Z,13Z,16Z,19Z)/18:1(9Z)); catalyst: Cardiolipin synthase (CMP-forming) (Crls1)

## Linked pathways
Glycolysis via Dihydroxyacetone phosphate

## Proteins
Phosphatidate cytidylyltransferase (Cds2, G3V8W2); Phosphatidylglycerophosphatase and protein-tyrosine phosphatase 1 (Ptpmt1, G3V7B6); CDP-diacylglycerol--glycerol-3-phosphate 3-phosphatidyltransferase (Pgs1, D4A5W8); Cardiolipin synthase (CMP-forming) (Crls1, Q5U2V5); Glycerol-3-phosphate dehydrogenase [NAD(+)] (Gpd1l, D3ZAP9); Glycerol-3-phosphate acyltransferase 2, mitochondrial (Gpat2, D3ZI76); 1-acylglycerol-3-phosphate O-acyltransferase 1

## Metabolites
CDP-DG(18:2(9Z,12Z)/18:1(11Z)); CDP-DG(22:6(4Z,7Z,10Z,13Z,16Z,19Z)/18:1(9Z)); CL(18:2(9Z,12Z)/18:1(11Z)/22:6(4Z,7Z,10Z,13Z,16Z,19Z)/18:1(9Z)); Coenzyme A; Cytidine monophosphate; Cytidine triphosphate; Dihydroxyacetone phosphate; Glycerol 3-phosphate; Hydrogen Ion; LPA(18:2(9Z,12Z)/0:0); Linoleoyl-CoA; NAD; NADH; PA(18:2(9Z,12Z)/18:1(11Z)); PG(18:2(9Z,12Z)/18:1(11Z)); PGP(18:2(9Z,12Z)/18:1(11Z)); Phosphate; Pyrophosphate; Water; cis-Vaccenoyl-CoA